De Novo Triacylglycerol Biosynthesis TG(18:1(11Z)/18:0/22:4(7Z,10Z,13Z,16Z)) (PW137248)

Organism: Mus musculus
Category: Metabolic
Propagated by homology from PW022593

Summary:
A triglyceride (TG, triacylglycerol, TAG, or triacylglyceride) is an ester derived from glycerol and three fatty acids. Triglycerides are the main constituents of body fat in humans and other animals, as well as vegetable fat. They are also present in the blood to enable the bidirectional transference of adipose fat and blood glucose from the liver, and are a major component of human skin oils. (Wikipedia) De novo biosynthesis of triglycerides is also known as the phosphatidic acid pathway, and it is mainly associated with the liver and adipose tissue. All membrane-localized enzymes are coloured dark green in the image. First, dihydroxyacetone phosphate (or glycerone phosphate) from glycolysis is used by the cytosolic enzyme glycerol-3-phosphate dehydrogenase [NAD(+)] to synthesize sn-glycerol 3-phosphate. Second, the mitochondrial outer membrane enzyme glycerol-3-phosphate acyltransferase esterifies an acyl-group to the sn-1 position of sn-glycerol 3-phosphate to form 1-acyl-sn-glycerol 3-phosphate (lysophosphatidic acid or LPA). The next three steps are localized to the endoplasmic reticulum membrane. The enzyme 1-acyl-sn-glycerol-3-phosphate acyltransferase converts LPA into phosphatidic acid (1,2-diacyl-sn-glycerol 3-phosphate) by esterifying an acyl-group to the sn-2 position of the glycerol backbone. Next, magnesium-dependent phosphatidate phosphatase catalyzes the conversion of phosphatidic acid into diacylglycerol. Last, the enzyme diacylglycerol O-acyltransferase synthesizes triacylglycerol from diacylglycerol and a fatty acyl-CoA.

Proteins:
Glycerol-3-phosphate dehydrogenase [NAD(+)], cytoplasmic (Gpd1, P13707); Glycerol-3-phosphate dehydrogenase [NAD(+)], cytoplasmic (Gpd1, Q5DTS5); Glycerol-3-phosphate acyltransferase; 1-acyl-sn-glycerol-3-phosphate acyltransferase

Genes in the diagram:
Gpam, Agpat1, Lpin1, Dgat1

Metabolites:
Adrenoyl-CoA; cis-Vaccenoyl-CoA; Coenzyme A; DG(18:1(11Z)/18:0/0:0); Dihydroxyacetone phosphate; Glycerol 3-phosphate; Hydrogen Ion; LysoPA(18:1(11Z)/0:0); NAD; NADH; PA(18:1(11Z)/18:0); Phosphate; Stearoyl-CoA; TG(18:1(11Z)/18:0/22:4(7Z,10Z,13Z,16Z)); Water

Reactions among these elements:
1. Dihydroxyacetone phosphate + NADH => Glycerol 3-phosphate + NAD; enzyme: Glycerol-3-phosphate dehydrogenase [NAD(+)], cytoplasmic (Gpd1)
2. cis-Vaccenoyl-CoA + Glycerol 3-phosphate => Coenzyme A + LysoPA(18:1(11Z)/0:0); enzyme: Glycerol-3-phosphate acyltransferase (Gpam), glycerol-3-phosphate acyltransferase
3. LysoPA(18:1(11Z)/0:0) + Stearoyl-CoA => Coenzyme A + PA(18:1(11Z)/18:0); enzyme: 1-Acyl-sn-glycerol-3-phosphate acyltransferase
4. PA(18:1(11Z)/18:0) + Water => DG(18:1(11Z)/18:0/0:0) + Phosphate; enzyme: Phosphatidate phosphatase
5. DG(18:1(11Z)/18:0/0:0) + Adrenoyl-CoA => TG(18:1(11Z)/18:0/22:4(7Z,10Z,13Z,16Z)) + Coenzyme A; enzyme: Diacylglycerol O-acyltransferase